L_lactis_3A (DriesClose/Validation-PaRMMoSaHN): sucrose degradation IV (sucrose phosphorylase)
Organism: an organism or community that the file does not name
12 reactions and 4 genes.

1. ATP:D-fructose 6-phosphotransferase (rxn00547_c0), EC 2.7.1.4
   ATP + D-Fructose → H+ + ADP + D-fructose-6-phosphate  (cytosol)
   Genes: EABAIN_03525 or EABAIN_07665
   KEGG R00760; MetaNetX MNXR106668

2. D-glucose-6-phosphate aldose-ketose-isomerase (rxn00558_c0), EC 5.3.1.9
   D-glucose-6-phosphate ⇌ D-fructose-6-phosphate  (cytosol)
   Genes: EABAIN_11900
   KEGG R00771; MetaNetX MNXR106678

3. beta-D-Glucose 6-phosphate ketol-isomerase (rxn02380_c0), EC 5.3.1.9
   beta-D-Glucose 6-phosphate ⇌ D-fructose-6-phosphate  (cytosol)
   Genes: EABAIN_11900

4. alpha-D-Glucose 1-phosphate 1,6-phosphomutase (rxn00704_c0), EC 5.4.2.2, 2.7.5.1
   Glucose-1-phosphate ⇌ D-glucose-6-phosphate  (cytosol)
   KEGG R08639; MetaNetX MNXR102548

5. alpha-D-Glucose 6-phosphate ketol-isomerase (rxn01977_c0), EC 5.3.1.9
   D-glucose-6-phosphate ⇌ beta-D-Glucose 6-phosphate  (cytosol)
   Genes: EABAIN_11900

6. alpha-D-glucose 1,6-phosphomutase (rxn12204_c0), EC 5.4.2.2, 2.7.5.1
   Glucose-1-phosphate ⇌ beta-D-Glucose 6-phosphate  (cytosol)

7. D-Ribose 1,5-phosphomutase (rxn00778_c0), EC 5.4.2.7, 2.7.5.6
   Ribose 1-phosphate ⇌ ribose-5-phosphate  (cytosol)
   Genes: EABAIN_05320
   MetaNetX MNXR106810

8. alpha-D-Hexose 1-phosphate 1,6-phosphomutase (rxn02379_c0), EC 5.4.2.2, 2.7.5.1
   alpha-D-Hexose 1-phosphate ⇌ alpha-D-Hexose 6-phosphate  (cytosol)
   KEGG R03319; MetaNetX MNXR108091

9. ATP:D-fructose 6-phosphotransferase (rxn15081_c0), EC 2.7.1.4
   ATP + D-Fructose → H+ + ADP + 6-O-phosphonato-beta-D-fructofuranose  (cytosol)
   Genes: EABAIN_03525 or EABAIN_07665

10. alpha-D-Glucose 6-phosphate ketol-isomerase (rxn15364_c0), EC 5.3.1.9
   6-O-phosphonato-alpha-D-glucopyranose ⇌ 6-O-phosphonato-beta-D-fructofuranose  (cytosol)
   Genes: EABAIN_11900

11. D-Ribose 1,5-phosphomutase (rxn15115_c0), EC 5.4.2.7, 2.7.5.6
   Ribose 1-phosphate ⇌ alpha-D-Ribose 5-phosphate  (cytosol)
   Genes: EABAIN_05320

12. ATP:D-fructose 6-phosphotransferase (rxn15435_c0), EC 2.7.1.4
   ATP + FRUCTOSE → H+ + ADP + 6-O-phosphonato-beta-D-fructofuranose  (cytosol)
   Genes: EABAIN_03525 or EABAIN_07665

Genes: EABAIN_03525, EABAIN_07665, EABAIN_11900, EABAIN_05320